Propanoate metabolism in an organism or community that the file does not name
Subsystem of GEM_ADVE_OB3b_pMMO_RA (junwony/OB3b_GEM), a genome-scale metabolic model of an organism or community that the file does not name. It holds 5 reactions and 4 genes.
The model file names no subsystems; reactions are grouped by the subsystem or pathway that their identifiers have in BiGG, VMH, KEGG or MetaCyc, so a group may be only a fragment of its pathway.

1. ATP:propanoate adenylyltransferase (rxn00986_c0), EC 6.2.1.17, 6.2.1.1
   PPi + Propionyladenylate -> ATP + Propionate  (cytosol)
   Genes: ADVE02_v2_13846 and ADVE02_v2_12231
   KEGG R01354; MetaNetX MNXR139035

2. Propanoate:CoA ligase (ADP-forming) (rxn00669_c0), EC 6.2.1.13
   ATP + CoA + Propionate <-> ADP + Phosphate + Propionyl-CoA  (cytosol)
   Genes: ADVE02_v2_13846 and ADVE02_v2_12231
   Rhea 29846; KEGG R00920; MetaNetX MNXR106752

3. propanoyl-CoA:phosphate propanoyltransferase (rxn00670_c0), EC 2.3.1.-, 2.3.1.222, 2.3.1.8
   Phosphate + Propionyl-CoA <-> CoA + Propionyl phosphate  (cytosol)
   Genes: ADVE02_v2_11817
   Rhea 28049, 28047; KEGG R00921; MetaNetX MNXR102416

4. ATP:propanoate phosphotransferase (rxn00985_c0), EC 2.7.2.1, 2.7.2.15
   ATP + Propionate <-> ADP + Propionyl phosphate  (cytosol)
   Genes: ADVE02_v2_11818
   Rhea 23151; KEGG R01353; MetaNetX MNXR106946

5. Propionyladenylate:CoA propionyltransferase (rxn00675_c0), EC 6.2.1.17, 6.2.1.1
   CoA + Propionyladenylate -> AMP + H+ + Propionyl-CoA  (cytosol)
   Genes: ADVE02_v2_13846 and ADVE02_v2_12231
   KEGG R00926; MetaNetX MNXR138680

Genes: ADVE02_v2_11817, ADVE02_v2_13846, ADVE02_v2_12231, ADVE02_v2_11818